L-ornithine degradation II (Stickland reaction) in an organism or community that the file does not name
Subsystem of GCA_023347275.1 (dienerlab/2026_strain_course), a genome-scale metabolic model of an organism or community that the file does not name. It holds 6 reactions and 3 genes.

- L-Glutamine <=> D-Glutamine in the cytosol. glutamine racemase (EC 5.1.1.10, 5.1.1.1), encoded by CP094468_1_2288.
- L-Serine <=> D-Serine in the cytosol. serine racemase (EC 5.1.1.10, 5.1.1.1), encoded by CP094468_1_2288.
- Ornithine <=> D-Ornithine in the cytosol. ornithine racemase (EC 5.1.1.10, 5.1.1.1), encoded by CP094468_1_2288.
- L-Cysteine <=> D-Cysteine in the cytosol. 2-Amino-3-mercaptopropionic acid racemase (EC 5.1.1.10, 5.1.1.1), encoded by CP094468_1_2288.
- Carbamoylphosphate + Ornithine => Phosphate + H+ + Citrulline in the cytosol. Carbamoyl-phosphate:L-ornithine carbamoyltransferase (EC 2.1.3.3), encoded by CP094468_1_135 or CP094468_1_403.
- L-Amino acid <=> D-Amino acid in the cytosol. amino-acid racemase (EC 5.1.1.10, 5.1.1.1), encoded by CP094468_1_2288.

Genes: CP094468_1_2288, CP094468_1_135, CP094468_1_403